# De Novo Triacylglycerol Biosynthesis TG(12:0/12:0/12:0) (SMP0100942, PW101982)

Organism: Mus musculus
Category: Metabolite Pathway / Metabolic
Propagated by homology from SMP0016177

## Description
A triglyceride (TG, triacylglycerol, TAG, or triacylglyceride) is an ester derived from glycerol and three fatty acids. Triglycerides are the main constituents of body fat in humans and other animals, as well as vegetable fat. They are also present in the blood to enable the bidirectional transference of adipose fat and blood glucose from the liver, and are a major component of human skin oils (Wikipedia). De novo biosynthesis of triglycerides is also known as the phosphatidic acid pathway, and it is mainly associated with the liver and adipose tissue. All membrane-localized enzymes are coloured dark green in the image. First, dihydroxyacetone phosphate (or glycerone phosphate) from glycolysis is used by the cytosolic enzyme glycerol-3-phosphate dehydrogenase [NAD(+)] to synthesize sn-glycerol 3-phosphate. Second, the mitochondrial outer membrane enzyme glycerol-3-phosphate acyltransferase esterifies an acyl-group to the sn-1 position of sn-glycerol 3-phosphate to form 1-acyl-sn-glycerol 3-phosphate (lysophosphatidic acid or LPA). The next three steps are localized to the endoplasmic reticulum membrane. The enzyme 1-acyl-sn-glycerol-3-phosphate acyltransferase converts LPA into phosphatidic acid (1,2-diacyl-sn-glycerol 3-phosphate) by esterifying an acyl-group to the sn-2 position of the glycerol backbone. Next, magnesium-dependent phosphatidate phosphatase catalyzes the conversion of phosphatidic acid into diacylglycerol. Last, the enzyme diacylglycerol O-acyltransferase synthesizes triacylglycerol from diacylglycerol and a fatty acyl-CoA.

## Reactions
1. NADH + Dihydroxyacetone phosphate + Hydrogen Ion => NAD + Glycerol 3-phosphate; catalyst: Glycerol-3-phosphate dehydrogenase [NAD(+)], cytoplasmic (Gpd1)
2. Lauroyl-CoA + Glycerol 3-phosphate => Coenzyme A + LPA(12:0/0:0); catalyst: Glycerol-3-phosphate acyltransferase 1, mitochondrial (Gpam)
3. Transport: LPA(12:0/0:0) [Mitochondrial Outer Membrane] => LPA(12:0/0:0) [Endoplasmic Reticulum Membrane]
4. Lauroyl-CoA + LPA(12:0/0:0) => Coenzyme A + PA(12:0/12:0); catalyst: 1-acyl-sn-glycerol-3-phosphate acyltransferase beta (Agpat2)
5. Water + PA(12:0/12:0) => DG(12:0/12:0/0:0) + Phosphate; catalyst: Phosphatidate phosphatase LPIN1 (Lpin1)
6. DG(12:0/12:0/0:0) + Lauroyl-CoA => Coenzyme A + TG(12:0/12:0/12:0); catalyst: Diacylglycerol O-acyltransferase 1 (Dgat1)

## Linked pathways
Glycolysis via Dihydroxyacetone phosphate

## Proteins
Diacylglycerol O-acyltransferase 1 (Dgat1, Q9Z2A7); Glycerol-3-phosphate acyltransferase 1, mitochondrial (Gpam, Q61586); Phosphatidate phosphatase LPIN1 (Lpin1, Q91ZP3); 1-acyl-sn-glycerol-3-phosphate acyltransferase beta (Agpat2, Q8K3K7); Glycerol-3-phosphate dehydrogenase [NAD(+)], cytoplasmic (Gpd1, P13707)

## Metabolites
Coenzyme A; DG(12:0/12:0/0:0); Dihydroxyacetone phosphate; Glycerol 3-phosphate; Hydrogen Ion; LPA(12:0/0:0); Lauroyl-CoA; NAD; NADH; PA(12:0/12:0); Phosphate; TG(12:0/12:0/12:0); Water

## References
PMID 8944226, PMID 3027100, PMID 3755721, PMID 3015943, PMID 11792863, PMID 11138012, PMID 16141072